Organism: Rattus norvegicus
Category: Metabolite Pathway / Metabolic
Propagated by homology from SMP0016983

Reactions
1. NADH + Dihydroxyacetone phosphate + Hydrogen Ion => NAD + Glycerol 3-phosphate; enzyme: Glycerol-3-phosphate dehydrogenase [NAD(+)], cytoplasmic (Gpd1l)
2. Pentadecanoyl-CoA + Glycerol 3-phosphate => Coenzyme A + LPA(15:0/0:0); enzyme: Glycerol-3-phosphate acyltransferase 2, mitochondrial (Gpat2)
3. Transport: LPA(15:0/0:0) [Mitochondrial Outer Membrane] => LPA(15:0/0:0) [Endoplasmic Reticulum Membrane]
4. Palmityl-CoA + LPA(15:0/0:0) => Coenzyme A + PA(15:0/16:0); enzyme: 1-acylglycerol-3-phosphate O-acyltransferase 1
5. Water + PA(15:0/16:0) => DG(15:0/16:0/0:0) + Phosphate; enzyme: Lipin 2
6. DG(15:0/16:0/0:0) + cis-Vaccenoyl-CoA => Coenzyme A + TG(15:0/16:0/18:1(11Z)); enzyme: Diacylglycerol O-acyltransferase (Dgat1)

Linked pathways
Glycolysis via Dihydroxyacetone phosphate

Proteins
Glycerol-3-phosphate dehydrogenase [NAD(+)] (Gpd1l, D3ZAP9); Glycerol-3-phosphate acyltransferase 2, mitochondrial (Gpat2, D3ZI76); 1-acylglycerol-3-phosphate O-acyltransferase 1; Lipin 2; Diacylglycerol O-acyltransferase 1 (Dgat1, Q9ERM3)

Metabolites
Coenzyme A; DG(15:0/16:0/0:0); Dihydroxyacetone phosphate; Glycerol 3-phosphate; Hydrogen Ion; LPA(15:0/0:0); NAD; NADH; PA(15:0/16:0); Palmityl-CoA; Pentadecanoyl-CoA; Phosphate; TG(15:0/16:0/18:1(11Z)); Water; cis-Vaccenoyl-CoA

Description
A triglyceride (TG, triacylglycerol, TAG, or triacylglyceride) is an ester derived from glycerol and three fatty acids. Triglycerides are the main constituents of body fat in humans and other animals, as well as vegetable fat. They are also present in the blood to enable the bidirectional transference of adipose fat and blood glucose from the liver, and are a major component of human skin oils (Wikipedia). De novo biosynthesis of triglycerides is also known as the phosphatidic acid pathway, and it is mainly associated with the liver and adipose tissue. All membrane-localized enzymes are coloured dark green in the image. First, dihydroxyacetone phosphate (or glycerone phosphate) from glycolysis is used by the cytosolic enzyme glycerol-3-phosphate dehydrogenase [NAD(+)] to synthesize sn-glycerol 3-phosphate. Second, the mitochondrial outer membrane enzyme glycerol-3-phosphate acyltransferase esterifies an acyl-group to the sn-1 position of sn-glycerol 3-phosphate to form 1-acyl-sn-glycerol 3-phosphate (lysophosphatidic acid or LPA). The next three steps are localized to the endoplasmic reticulum membrane. The enzyme 1-acyl-sn-glycerol-3-phosphate acyltransferase converts LPA into phosphatidic acid (1,2-diacyl-sn-glycerol 3-phosphate) by esterifying an acyl-group to the sn-2 position of the glycerol backbone. Next, magnesium-dependent phosphatidate phosphatase catalyzes the conversion of phosphatidic acid into diacylglycerol. Last, the enzyme diacylglycerol O-acyltransferase synthesizes triacylglycerol from diacylglycerol and a fatty acyl-CoA.

References
PMID 15057822, PMID 22673903

Pathway: De Novo Triacylglycerol Biosynthesis TG(15:0/16:0/18:1(11Z)) (SMP0088786, PW089805)